Methane metabolism in Orientia tsutsugamushi str. Boryong
Subsystem of 357244.4 (emmamglass/PATHGENN), a genome-scale metabolic model of Orientia tsutsugamushi str. Boryong. It holds 3 reactions and 3 genes.
The model file names no subsystems; reactions are grouped by the subsystem or pathway that their identifiers have in BiGG, VMH, KEGG or MetaCyc, so a group may be only a fragment of its pathway.
Gene identifiers with a prefix, such as ots:OTBS_0253, appear to be sequence matches in KEGG and can belong to other species.

- H4MPT + L-Serine <-> 5,10-Methylenetetrahydromethanopterin + H2O + Glycine in the cytosol. 5,10-methylenetetrahydromethanopterin:glycine hydroxymethyltransferase (EC 2.1.2.-, 2.1.2.1), encoded by ots:OTBS_0253.
- Formate + NADP -> NADPH + CO2 in the cytosol. Formate dehydrogenase (NADP+) (EC 1.17.1.10, 1.2.1.43), encoded by geb:GM18_3695.
- CO2 + 3 H+ + Reducedferredoxin <-> CO + H2O + Oxidizedferredoxin in the cytosol. carbon-monoxide,water:ferredoxin oxidoreductase (EC 1.2.7.4), encoded by mig:Metig_1379.

Genes: ots:OTBS_0253, geb:GM18_3695, mig:Metig_1379